One subsystem of bin15.fa_assembly.RAST.mdl (vicru93/Community-scale-metabolic-modelling-in-AD), a genome-scale metabolic model of an organism or community that the file does not name: 3 reactions and 4 genes.
The model file names no subsystems; reactions are grouped by the subsystem or pathway that their identifiers have in BiGG, VMH, KEGG or MetaCyc, so a group may be only a fragment of its pathway.

- Glycerone-phosphate -> Phosphate + 2-Oxopropanal in the cytosol. glycerone-phosphate phosphate-lyase (methylglyoxal-forming) (EC 4.2.3.3), encoded by bin15.fa_assembly.RAST.CDS.415 and bin15.fa_assembly.RAST.CDS.415_mRNA.
- Phosphate + Propionyl-CoA <-> CoA + Propionyl phosphate in the cytosol. propanoyl-CoA:phosphate propanoyltransferase (EC 2.3.1.222, 2.3.1.-, 2.3.1.8), encoded by bin15.fa_assembly.RAST.CDS.1115_mRNA and bin15.fa_assembly.RAST.CDS.1115.
- NH3 + 2-Oxobutyrate -> 1-Aminocyclopropane-1-carboxylate + H2O in the cytosol. 1-aminocyclopropane-1-carboxylate aminohydrolase (isomerizing) (EC 4.1.99.4, 3.5.99.7), no gene assigned.

Genes: bin15.fa_assembly.RAST.CDS.415, bin15.fa_assembly.RAST.CDS.415_mRNA, bin15.fa_assembly.RAST.CDS.1115_mRNA, bin15.fa_assembly.RAST.CDS.1115

Subsystem: Propanoate metabolism